Phenylalanine, tyrosine and tryptophan biosynthesis in an organism or community that the file does not name
Subsystem of bin37.mdl (vicru93/Community-scale-metabolic-modelling-in-AD), a genome-scale metabolic model of an organism or community that the file does not name. It holds 12 reactions and 19 genes.
The model file names no subsystems; reactions are grouped by the subsystem or pathway that their identifiers have in BiGG, VMH, KEGG or MetaCyc, so a group may be only a fragment of its pathway.

reaction | equation | compartment | EC | gene rule | PMID
ATP:shikimate 3-phosphotransferase | ATP + Shikimate → ADP + H+ + 3-phosphoshikimate | cytosol | 2.7.1.71 | bin37.fa_assembly.RAST.CDS.2856 | -
Phosphoenolpyruvate:3-phosphoshikimate 5-O-(1-carboxyvinyl)-transferase | Phosphoenolpyruvate + 3-phosphoshikimate ⇌ Phosphate + 5-O--1-Carboxyvinyl-3-phosphoshikimate | cytosol | 2.5.1.19 | bin37.fa_assembly.RAST.CDS.913_mRNA and bin37.fa_assembly.RAST.CDS.913 | -
5-O-(1-Carboxyvinyl)-3-phosphoshikimate phosphate-lyase (chorismate-forming) | 5-O--1-Carboxyvinyl-3-phosphoshikimate → Phosphate + Chorismate | cytosol | 4.2.3.5 | bin37.fa_assembly.RAST.CDS.2855_mRNA and bin37.fa_assembly.RAST.CDS.2855 | -
Chorismate pyruvatemutase | Chorismate → Prephenate | cytosol | 5.4.99.5 | bin37.fa_assembly.RAST.CDS.912_mRNA and bin37.fa_assembly.RAST.CDS.912 and bin37.fa_assembly.RAST.CDS.1405 and bin37.fa_assembly.RAST.CDS.1405_mRNA | -
Prephenate:NAD+ oxidoreductase(decarboxylating) | NAD + Prephenate → NADH + CO2 + p-hydroxyphenylpyruvate | cytosol | 1.3.1.12 | bin37.fa_assembly.RAST.CDS.911 or (bin37.fa_assembly.RAST.CDS.913_mRNA and bin37.fa_assembly.RAST.CDS.913) | -
Prephenate:NADP+ oxidoreductase(decarboxylating) | NADP + Prephenate → NADPH + CO2 + p-hydroxyphenylpyruvate | cytosol | 1.3.1.13 | bin37.fa_assembly.RAST.CDS.911 | -
prephenate hydro-lyase (decarboxylating; phenylpyruvate-forming) | H+ + Prephenate → H2O + CO2 + Phenylpyruvate | cytosol | 4.2.1.91, 4.2.1.51 | bin37.fa_assembly.RAST.CDS.912_mRNA and bin37.fa_assembly.RAST.CDS.912 and bin37.fa_assembly.RAST.CDS.1405 and bin37.fa_assembly.RAST.CDS.1405_mRNA | -
Shikimate:NADP+ 3-oxidoreductase | NADP + Shikimate ⇌ NADPH + H+ + 3-Dehydroshikimate | cytosol | 1.1.1.25, 1.1.1.282 | bin37.fa_assembly.RAST.CDS.2856 | -
N-(5-Phospho-beta-D-ribosyl)anthranilate ketol-isomerase | N-5-phosphoribosyl-anthranilate ⇌ 1-(2-carboxyphenylamino)-1-deoxyribulose 5-phosphate | cytosol | 5.3.1.24 | bin37.fa_assembly.RAST.CDS.854_mRNA and bin37.fa_assembly.RAST.CDS.2076 and bin37.fa_assembly.RAST.CDS.854 and bin37.fa_assembly.RAST.CDS.2076_mRNA | -
2-oxopropanal:D-fructose 1,6-bisphosphate glycerone-phosphotransferase | D-fructose-1,6-bisphosphate + 2-Oxopropanal ⇌ Glyceraldehyde3-phosphate + 6-deoxy-5-ketofructose 1-phosphate | cytosol | 2.2.1.11 | bin37.fa_assembly.RAST.CDS.57 | -
2-amino-3,7-dideoxy-D-threo-hept-6-ulosonate synthase | L-Aspartate4-semialdehyde + 6-deoxy-5-ketofructose 1-phosphate ⇌ Hydroxypyruvaldehyde phosphate + 2-Amino-3,7-dideoxy-D-threo-hept-6-ulosonic acid | cytosol | 4.1.2.-, 2.2.1.10, 2.2.1.- | bin37.fa_assembly.RAST.CDS.43 and bin37.fa_assembly.RAST.CDS.909 | -
2-amino-3,7-dideoxy-D-threo-hept-6-ulosonate dehydrogenase (cyclyzing) | H2O + NAD + 2-Amino-3,7-dideoxy-D-threo-hept-6-ulosonic acid → NADH + NH3 + H+ + 5-Dehydroquinate | cytosol | 1.4.1.-, 1.4.1.24 | bin37.fa_assembly.RAST.CDS.910 and bin37.fa_assembly.RAST.CDS.910_mRNA | -

Genes: bin37.fa_assembly.RAST.CDS.2856, bin37.fa_assembly.RAST.CDS.911, bin37.fa_assembly.RAST.CDS.913_mRNA, bin37.fa_assembly.RAST.CDS.913, bin37.fa_assembly.RAST.CDS.912_mRNA, bin37.fa_assembly.RAST.CDS.912, bin37.fa_assembly.RAST.CDS.1405, bin37.fa_assembly.RAST.CDS.1405_mRNA, bin37.fa_assembly.RAST.CDS.2855_mRNA, bin37.fa_assembly.RAST.CDS.2855, bin37.fa_assembly.RAST.CDS.854_mRNA, bin37.fa_assembly.RAST.CDS.2076, bin37.fa_assembly.RAST.CDS.854, bin37.fa_assembly.RAST.CDS.2076_mRNA, bin37.fa_assembly.RAST.CDS.43, bin37.fa_assembly.RAST.CDS.909, bin37.fa_assembly.RAST.CDS.910, bin37.fa_assembly.RAST.CDS.910_mRNA, bin37.fa_assembly.RAST.CDS.57